Nicotinate and nicotinamide metabolism - Microbulbifer sp. GL-2
KEGG pathway micz00760
Organism: Microbulbifer sp. GL-2 (Prokaryotes > Bacteria > other Gammaproteobacteria > Microbulbifer)
Genes are placed on KEGG's reference pathway by orthology. The organism may not use every step.
Class: Metabolism > Metabolism of cofactors and vitamins

## NAD biosynthesis, aspartate => quinolinate => NAD (module M00115, complete in this genome)
Step 1: L-Aspartate => Iminoaspartate. L-Aspartate + Oxygen <=> Iminoaspartate + Hydrogen peroxide (R00481, EC 1.4.3.16). Catalysed by L-aspartate oxidase: nadB (GL2_00430).
Step 2: Iminoaspartate => Quinolinate. Quinolinate + 2 H2O + Orthophosphate <=> Iminoaspartate + Glycerone phosphate (R04292, EC 2.5.1.72). Catalysed by quinolinate synthase: nadA (GL2_06310).
Step 3: Quinolinate => Nicotinate D-ribonucleotide. Nicotinate D-ribonucleotide + Diphosphate + CO2 <=> Quinolinate + 5-Phospho-alpha-D-ribose 1-diphosphate (R03348, EC 2.4.2.19). Catalysed by nicotinate-nucleotide pyrophosphorylase (carboxylating): nadC (GL2_02250).
Step 4: Nicotinate D-ribonucleotide <=> Deamino-NAD+. ATP + Nicotinate D-ribonucleotide <=> Diphosphate + Deamino-NAD+ (R03005, EC 2.7.7.18). Catalysed by nicotinate-nucleotide adenylyltransferase: nadD (GL2_22160).
Step 5: Deamino-NAD+ => NAD+. ATP + Deamino-NAD+ + L-Glutamine + H2O <=> AMP + Diphosphate + NAD+ + L-Glutamate (R00257, EC 6.3.5.1). Catalysed by NAD+ synthase (glutamine-hydrolysing): nadE (GL2_07740).

## Further reactions
  Succinate semialdehyde => Succinate. Succinate semialdehyde + NAD+ + H2O <=> Succinate + NADH + H+ (R00713, EC 1.2.1.16). Catalysed by succinate-semialdehyde dehydrogenase / glutarate-semialdehyde dehydrogenase: gabD_1 (GL2_03690), gabD_2 (GL2_17040).
  Succinate semialdehyde => Succinate. Succinate semialdehyde + NADP+ + H2O <=> Succinate + NADPH + H+ (R00714, EC 1.2.1.16, 1.2.1.79). Catalysed by succinate-semialdehyde dehydrogenase / glutarate-semialdehyde dehydrogenase: gabD_1, gabD_2.
  Nicotinate D-ribonucleotide => Nicotinate D-ribonucleoside. Nicotinate D-ribonucleotide + H2O <=> Nicotinate D-ribonucleoside + Orthophosphate (R03346, EC 3.1.3.5). Catalysed by 5'-nucleotidase: GL2_38150.
  Deamino-NAD+ => Nicotinate D-ribonucleotide. Deamino-NAD+ + H2O <=> AMP + Nicotinate D-ribonucleotide (R03004, EC 3.6.1.22, 3.6.1.9). Catalysed by NAD+ diphosphatase: nudC (GL2_29450); nucleoside triphosphate diphosphatase: GL2_00240.
  NAD+ => Nicotinamide D-ribonucleotide. NAD+ + H2O <=> AMP + Nicotinamide D-ribonucleotide (R00103, EC 3.6.1.22, 3.6.1.9). Catalysed by NAD+ diphosphatase: nudC; nucleoside triphosphate diphosphatase: GL2_00240.
  Nicotinamide D-ribonucleotide <=> NAD+. ATP + Nicotinamide D-ribonucleotide <=> Diphosphate + NAD+ (R00137, EC 2.7.7.18). Catalysed by nicotinate-nucleotide adenylyltransferase: nadD.
  NAD+ => NADP+. ATP + NAD+ <=> ADP + NADP+ (R00104, EC 2.7.1.23). Catalysed by NAD+ kinase: nadK (GL2_39740).
  NAD+ <=> NADP+. NADPH + NAD+ <=> NADP+ + NADH (R00112, EC 1.6.1.1). Catalysed by NAD(P) transhydrogenase: sthA (GL2_39160).
  NAD+ => Nicotinamide. NAD+ + Histone N6-acetyl-L-lysine + H2O <=> Nicotinamide + Histone-L-lysine + O-Acetyl-ADP-ribose + H+ (R10633, EC 2.3.1.286). Catalysed by NAD-dependent protein deacetylase/lipoamidase: cobB (GL2_18580).
  NAD+ => Nicotinamide. NAD+ + Protein N6-acetyl-L-lysine + H2O <=> Nicotinamide + Protein lysine + O-Acetyl-ADP-ribose + H+ (R10634, EC 2.3.1.286). Catalysed by NAD-dependent protein deacetylase/lipoamidase: cobB.
  NAD+ <=> NADP+. NADPH + NAD+ + H+ <=> NADP+ + NADH + H+ (R13176, EC 7.1.1.1). Catalysed by proton-translocating NAD(P)+ transhydrogenase subunit alpha: pntA (GL2_21080); proton-translocating NAD(P)+ transhydrogenase subunit beta: pntB (GL2_21090).
  Nicotinamide D-ribonucleotide <=> Nicotinamide. Nicotinamide D-ribonucleotide + Diphosphate <=> Nicotinamide + 5-Phospho-alpha-D-ribose 1-diphosphate (R01271, EC 2.4.2.12). Catalysed by nicotinamide phosphoribosyltransferase: pbeF (GL2_12560).
  Nicotinamide D-ribonucleotide => Nicotinate D-ribonucleotide. Nicotinamide D-ribonucleotide + H2O <=> Nicotinate D-ribonucleotide + Ammonia (R02322, EC 3.5.1.42). Catalysed by nicotinamide-nucleotide amidase: GL2_25650.
  Nicotinamide D-ribonucleotide => Nicotinamide-beta-riboside. Nicotinamide D-ribonucleotide + H2O <=> Nicotinamide-beta-riboside + Orthophosphate (R02323, EC 3.1.3.5). Catalysed by 5'-nucleotidase: GL2_38150.

## Modules complete in this genome
  NAD biosynthesis, aspartate => quinolinate => NAD (M00115)
